SRR9206224.asm1 (Gibbons-Lab/2021_microbiome_course_data): Transport, extracellular
Organism: an organism or community that the file does not name
38 reactions and 20 genes.
The model file names no subsystems; reactions are grouped by the subsystem or pathway that their identifiers have in BiGG, VMH, KEGG or MetaCyc, so a group may be only a fragment of its pathway.

- L Arabinitol [extracellular space] <=> L Arabinitol [cytosol]. L arabinitol transport via passive diffusion, no gene assigned.
- Acetaldehyde [extracellular space] <=> Acetaldehyde [cytosol]. Acetaldehyde reversible transport, spontaneous (no gene).
- N-Acetyl-D-mannosamine [extracellular space] + Phosphoenolpyruvate [cytosol] => N-Acetyl-D-mannosamine 6-phosphate [cytosol] + Pyruvate [cytosol]. N-acetyl-D-mannosamine transport via PTS, encoded by k141_10_24.
- L-Alanine [extracellular space] + H+ [extracellular space] => L-Alanine [cytosol] + H+ [cytosol]. L alanine reversible transport via proton symport, encoded by k141_6_5.
- L-Alanine [extracellular space] + Sodium [extracellular space] => L-Alanine [cytosol] + Sodium [cytosol]. Alanine-Sodium symporter, encoded by k141_19_145 or k141_42_52 or k141_6_5.
- L-Arginine [extracellular space] + H+ [extracellular space] => L-Arginine [cytosol] + H+ [cytosol]. L arganine reversible transport via proton symport, encoded by k141_19_145.
- L-Arginine [extracellular space] <=> L-Arginine [cytosol]. ARGtiDF, encoded by k141_19_145.
- L-Asparagine [extracellular space] + Sodium [extracellular space] => L-Asparagine [cytosol] + Sodium [cytosol]. L-asparagine transport in via sodium symport, encoded by k141_42_52.
- Benzoate [extracellular space] <=> Benzoate [cytosol]. Benzoate transport (diffusion), spontaneous (no gene).
- ATP [cytosol] + 2 Calcium [cytosol] + H2O [cytosol] => ADP [cytosol] + 2 Calcium [extracellular space] + H+ [extracellular space] + Phosphate [cytosol]. CAATPS, encoded by k141_27_39.
- CO2 [extracellular space] <=> CO2 [cytosol]. CO2 transporter via diffusion, spontaneous (no gene).
- Ethanolamine [extracellular space] <=> Ethanolamine [cytosol]. Ethanolamine transport via diffusion  extracellular, no gene assigned.
- Fe2+ [extracellular space] => Fe2+ [cytosol]. Iron  II  transport, encoded by k141_19_138 or k141_31_50 or k141_31_51 or k141_31_52.
- D-Fructose [extracellular space] + Phosphoenolpyruvate [cytosol] => D-Fructose 6-phosphate [cytosol] + Pyruvate [cytosol]. Fructose transport via PEP:Pyr PTS (f6p generating), encoded by k141_25_259.
- D-Glucose [extracellular space] + H+ [extracellular space] => D-Glucose [cytosol] + H+ [cytosol]. D-glucose transport in via proton symport, encoded by k141_6_188.
- Glycine [extracellular space] + H+ [extracellular space] => Glycine [cytosol] + H+ [cytosol]. Glycine reversible transport via proton symport, encoded by k141_6_5.
- Glycine [extracellular space] + Sodium [extracellular space] => Glycine [cytosol] + Sodium [cytosol]. Glycine transport via sodium symport, encoded by k141_42_52 or k141_6_5.
- Guanine [extracellular space] <=> Guanine [cytosol]. Guanine transport, encoded by k141_25_217.
- H2O [extracellular space] <=> H2O [cytosol]. H2O transport via diffusion, encoded by k141_6_188 (can also be spontaneous).
- 4-Aminobutanal [cytosol] <=> 4-Aminobutanal [extracellular space]. HMR 9638, no gene assigned.
- H+ [extracellular space] + Potassium [extracellular space] => H+ [cytosol] + Potassium [cytosol]. Potassium reversible transport  via proton symport, encoded by k141_19_195 or k141_19_237.
- L-Lysine [extracellular space] <=> L-Lysine [cytosol]. LYStiDF, encoded by k141_19_145.
- H+ [extracellular space] + D-Mannose [extracellular space] => H+ [cytosol] + D-Mannose [cytosol]. D mannose transport in via proton symport, encoded by k141_7_176.
- Sodium [extracellular space] => Sodium [cytosol]. Sodium transport (uniport), encoded by k141_6_188.
- H+ [extracellular space] + Sodium [cytosol] => H+ [cytosol] + Sodium [extracellular space]. Sodium proton antiporter  HNA is 11, encoded by k141_19_139 or k141_32_38 or k141_43_119.
- Nicotinamide [extracellular space] <=> Nicotinamide [cytosol]. Nicotinamide acid uptake, no gene assigned.
- Octadecenoate (n-C18:1) [extracellular space] <=> Octadecenoate (n-C18:1) [cytosol]. Octadecenoate  n C181  transport in via uniport, no gene assigned.
- Phenylacetaldehyde [cytosol] <=> Phenylacetaldehyde [extracellular space]. Phenylacetaldehyde transport  extracellular, no gene assigned.
- Protoheme [extracellular space] <=> Protoheme [cytosol]. Heme transport, no gene assigned.
- H+ [extracellular space] + Phosphate [extracellular space] => H+ [cytosol] + Phosphate [cytosol]. Phosphate reversible transport via symport, encoded by k141_4_123.
- H+ [extracellular space] + L-Proline [extracellular space] => H+ [cytosol] + L-Proline [cytosol]. L proline reversible transport via proton symport, encoded by k141_19_145 or k141_4_11.
- Pyridoxine [extracellular space] <=> Pyridoxine [cytosol]. Pyridoxine transport via diffusion, no gene assigned.
- H+ [extracellular space] + Spermidine [cytosol] => H+ [cytosol] + Spermidine [extracellular space]. Spermidine transport in via proton antiport, no gene assigned.
- Thymine [extracellular space] <=> Thymine [cytosol]. Thymine reversible transport via facilated diffusion, encoded by k141_25_217.
- Uracil [extracellular space] <=> Uracil [cytosol]. Uracil transport via facilated diffusion, encoded by k141_25_217.
- Urea [extracellular space] <=> Urea [cytosol]. Urea transport via facilitate diffusion, encoded by k141_6_188.
- Ornithine [extracellular space] <=> Ornithine [cytosol]. Ornithine transport via diffusion, encoded by k141_19_145.
- Ornithine [cytosol] + Putrescine [extracellular space] <=> Ornithine [extracellular space] + Putrescine [cytosol]. Putrescine/ornithine antiporter, no gene assigned.

Genes: k141_10_24, k141_6_5, k141_19_145, k141_42_52, k141_27_39, k141_19_138, k141_31_50, k141_31_51, k141_31_52, k141_25_259, k141_6_188, k141_25_217, k141_19_195, k141_19_237, k141_7_176, k141_19_139, k141_32_38, k141_43_119, k141_4_123, k141_4_11